A KEGG organism pathway
Organism: Pantoea ananatis LMG 5342 (Prokaryotes > Bacteria > Enterobacteria > Pantoea)
Derived from the reference map by orthology, which does not show that the pathway is active here.

[Reactions]
  D-Glucose 1-phosphate => dTDP-glucose. dTTP + D-Glucose 1-phosphate <=> Diphosphate + dTDP-glucose (R02328, EC 2.7.7.24). Catalysed by glucose-1-phosphate thymidylyltransferase: rmlA (PANA5342_1596).
  dTDP-glucose => dTDP-4-oxo-6-deoxy-D-glucose. dTDP-glucose <=> dTDP-4-oxo-6-deoxy-D-glucose + H2O (R06513, EC 4.2.1.46). Catalysed by dTDP-glucose 4,6-dehydratase: rmlB (PANA5342_1594).

Name of this pathway: Acarbose and validamycin biosynthesis - Pantoea ananatis LMG 5342
KEGG pathway plf00525
Class: Metabolism > Biosynthesis of other secondary metabolites
